One subsystem of bsubtilis (hollowjellyfish0405/GEM-Analysis-gapseq-AlphaGEM-Zebrafish), a genome-scale metabolic model of an organism or community that the file does not name: 8 reactions and 6 genes.

reaction | equation | compartment | EC | gene rule | PMID
ATP:thiamine diphosphotransferase | ATP + Thiamin => H+ + TPP + AMP | cytosol | 2.7.6.2 | sp_O34664_O34664 | -
ATP:thiamine-diphosphate phosphotransferase | TPP + ATP => ADP + Thiamin triphosphate | cytosol | 2.7.6.2 | sp_O34664_O34664 | -
Thiamin hydrolase | H2O + Thiamin => H+ + Toxopyrimidine + 4-Methyl-5--2-hydroxyethyl-thiazole | cytosol | 3.5.99.2 | sp_P25052_P25052 | -
ATP:4-amino-5-hydroxymethyl-2-methylpyrimidine 5-phosphotransferase | ATP + Toxopyrimidine => H+ + ADP + 4-Amino-5-phosphomethyl-2-methylpyrimidine | cytosol | 2.7.1.49 | sp_O31620_O31620 or sp_P39610_P39610 | -
ATP:4-amino-2-methyl-5-phosphomethylpyrimidine phosphotransferase | H+ + ATP + 4-Amino-5-phosphomethyl-2-methylpyrimidine <=> ADP + 4-Amino-2-methyl-5-diphosphomethylpyrimidine | cytosol | 2.7.4.7 | sp_O31620_O31620 or sp_P39610_P39610 | -
2-methyl-4-amino-5-hydroxymethylpyrimidine-diphosphate:4-methyl-5-(2-phosphoethyl)-thiazole 2-methyl-4-aminopyridine-5-methenyltransferase | 4-Methyl-5--2-phosphoethyl-thiazole + 4-Amino-2-methyl-5-diphosphomethylpyrimidine => PPi + Thiamine phosphate | cytosol | 2.5.1.3 | sp_P39594_P39594 | -
thiamine-phosphate diphosphorylase | H+ + 4-Amino-2-methyl-5-diphosphomethylpyrimidine + 2-(2-Carboxy-4-methylthiazol-5-yl)ethyl phosphate => PPi + CO2 + Thiamine phosphate | cytosol | 2.5.1.3 | sp_P39594_P39594 | -
ATP:4-methyl-5-(2-hydroxyethyl)-thiazole 2-phosphotransferase | ATP + 4-Methyl-5--2-hydroxyethyl-thiazole => H+ + ADP + 4-Methyl-5--2-phosphoethyl-thiazole | cytosol | 2.7.1.50 | sp_P39593_P39593 | -

Subsystem: thiamine salvage IV (yeast)